One subsystem of iMM904 (silicolife/yeastchassis), a genome-scale metabolic model of Saccharomyces cerevisiae S288C: 3 reactions and 3 genes.

1. D arabinose 1 dehydrogenase NADP, EC 1.1.1.117
   D Arabinose + NADP+ -> D Arabinono 1 4 lactone + H + Nicotinamide adenine dinucleotide phosphate reduced  (cytosol)
   Genes: ARA1 [YBR149W]

2. D arabinono 1 4 lactone oxidase, EC 1.1.3.37
   D Arabinono 1 4 lactone + O2 <-> D erythro Ascorbate + Hydrogen peroxide  (cytosol)
   Genes: ALO1 [YML086C]

3. arabinose reductase, EC 1.1.1.21
   L Arabinose + H + Nicotinamide adenine dinucleotide phosphate reduced -> L Arabinitol + NADP+  (cytosol)
   Genes: GRE3 [YHR104W]

Genes: ALO1, ARA1, GRE3

Subsystem: Arabinose Metabolism